One subsystem of B_uniformis_HM_715 (behzadk/ParaGEM), a genome-scale metabolic model of an organism or community that the file does not name: 6 reactions and 9 genes.
The model file names no subsystems; reactions are grouped by the subsystem or pathway that their identifiers have in BiGG, VMH, KEGG or MetaCyc, so a group may be only a fragment of its pathway.

1. Acetate kinase, EC 2.7.2.15
   Acetate + ATP <=> Acetyl phosphate + ADP  (cytosol)
   Genes: EIY70650_1 or EIY76216_1

2. Phosphotransacetylase, EC 2.3.1.8
   Acetyl-CoA + Phosphate <=> Acetyl phosphate + Coenzyme A  (cytosol)
   Genes: EIY76215_1 or EIY76766_1

3. D-Lactaldehyde NAD+ oxidoreductase (glutathione-formylating)
   Reduced glutathione + D-Lactaldehyde + Nicotinamide adenine dinucleotide <=> H+ + (R)-S-Lactoylglutathione + Nicotinamide adenine dinucleotide - reduced  (cytosol)
   Genes: EIY81209_1

4. D-lactate dehydrogenase, EC 1.1.1.28
   D-Lactate + Nicotinamide adenine dinucleotide <=> H+ + Nicotinamide adenine dinucleotide - reduced + Pyruvate  (cytosol)
   Genes: EIY81811_1

5. Pyruvate formate lyase, EC 2.3.1.54
   Coenzyme A + Pyruvate => Acetyl-CoA + Formate  (cytosol)
   Genes: EIY81834_1 or (EIY81834_1 and EIY81835_1)

6. Oxaloacetate decarboxylase, EC 4.1.1.3
   H+ + Oxaloacetate => CO2 + Pyruvate  (cytosol)
   Genes: EIY73280_1

Genes: EIY70650_1, EIY76216_1, EIY81209_1, EIY81811_1, EIY73280_1, EIY81834_1, EIY81835_1, EIY76215_1, EIY76766_1

Subsystem: Pyruvate metabolism